Rhizobium_leguminosarum_2A1_SEED_model (elenagasl/regolith-fertilization-models): Fatty acid biosynthesis
Organism: Rhizobium leguminosarum
24 reactions and 22 genes.
The model file names no subsystems; reactions are grouped by the subsystem or pathway that their identifiers have in BiGG, VMH, KEGG or MetaCyc, so a group may be only a fragment of its pathway.

reaction | equation | compartment | EC | gene rule | PMID
Dodecanoyl acyl carrier protein malonyl CoA C acyltransferasedecarboxylating oxoacyl and enoyl reducing | NADH + 2 H+ + (2E)-Dodecenoyl-[acp] -> NAD + Dodecanoyl-ACP | cytosol_0 | 1.3.1.9, 2.3.1.86 | fig|384.1066.peg.2485 or fig|384.1066.peg.1435 | -
dodecanoyl acyl carrier protein malonyl acyl carrier protein C acyltransferase decarboxylating | Dodecanoyl-ACP + Malonyl-acyl-carrierprotein- -> CO2 + 3-oxotetradecanoyl-acp + ACP | cytosol_0 | 2.3.1.179, 2.3.1.180, 2.3.1.41 | (fig|384.1066.peg.3241 and (fig|384.1066.peg.4440 or fig|384.1066.peg.6631 or fig|384.1066.peg.3979 or fig|384.1066.peg.4439 or fig|384.1066.peg.3147)) or fig|384.1066.peg.1434 or fig|384.1066.peg.3121 | -
Acyl carrier protein acetyltransferase | CoA + H+ + hexadecanoyl-acp <-> Palmitoyl-CoA + ACP | cytosol_0 | - | fig|384.1066.peg.3144 | -
Malonyl CoA acyl carrier protein S malonyltransferase | H+ + Malonyl-CoA + ACP <-> CoA + Malonyl-acyl-carrierprotein- | cytosol_0 | 2.3.1.39, 2.3.1.85, 2.3.1.86 | fig|384.1066.peg.3144 | -
butyryl acyl carrier protein malonyl acyl carrier protein C acyltransferase decarboxylating | Butyryl-ACP + Malonyl-acyl-carrierprotein- -> CO2 + 3-Oxohexanoyl-[acp] + ACP | cytosol_0 | 2.3.1.179, 2.3.1.180, 2.3.1.41 | (fig|384.1066.peg.3241 and (fig|384.1066.peg.6631 or fig|384.1066.peg.3979 or fig|384.1066.peg.4440 or fig|384.1066.peg.3147 or fig|384.1066.peg.4439)) or fig|384.1066.peg.1434 or fig|384.1066.peg.3121 | -
fatty-acyl-ACP hydrolase | H2O + Octanoyl-ACP <-> H+ + octanoate + ACP | cytosol_0 | 3.1.2.-, 3.1.2.14 | fig|384.1066.peg.7254 or fig|384.1066.peg.7748 | -
acetyl-CoA:[acyl-carrier-protein] S-acetyltransferase | Acetyl-CoA + ACP <-> CoA + Acetyl-ACP | cytosol_0 | 2.3.1.179, 2.3.1.180, 2.3.1.38 | fig|384.1066.peg.3241 and (fig|384.1066.peg.4439 or fig|384.1066.peg.3147 or fig|384.1066.peg.4440 or fig|384.1066.peg.6631 or fig|384.1066.peg.3979) | -
Acyl acyl carrier protein malonyl acyl carrier protein C acyltransferase decarboxylating | Malonyl-acyl-carrierprotein- + Acetyl-ACP -> CO2 + Acetoacetyl-ACP + ACP | cytosol_0 | 2.3.1.179, 2.3.1.180, 2.3.1.41 | (fig|384.1066.peg.3241 and (fig|384.1066.peg.4440 or fig|384.1066.peg.6631 or fig|384.1066.peg.3979 or fig|384.1066.peg.4439 or fig|384.1066.peg.3147)) or fig|384.1066.peg.1434 or fig|384.1066.peg.3121 | -
fatty-acyl-ACP hydrolase | H2O + Decanoyl-ACP <-> H+ + Decanoate + ACP | cytosol_0 | 3.1.2.-, 3.1.2.14 | fig|384.1066.peg.7748 or fig|384.1066.peg.7254 | -
hexanoyl acyl carrier protein malonyl acyl carrier protein C acyltransferase decarboxylating | H+ + Hexanoyl-ACP + Malonyl-acyl-carrierprotein- -> CO2 + 3-oxooctanoyl-acp + ACP | cytosol_0 | 2.3.1.179, 2.3.1.180, 2.3.1.41 | ((fig|384.1066.peg.4440 or fig|384.1066.peg.3979 or fig|384.1066.peg.6631 or fig|384.1066.peg.4439 or fig|384.1066.peg.3147) and fig|384.1066.peg.3241) or fig|384.1066.peg.1434 or fig|384.1066.peg.3121 | -
Decanoyl acyl carrier protein malonyl acyl carrier protein C acyltransferase decarboxylating | Decanoyl-ACP + Malonyl-acyl-carrierprotein- -> CO2 + 3-oxododecanoyl-acp + ACP | cytosol_0 | 2.3.1.179, 2.3.1.180, 2.3.1.41 | (fig|384.1066.peg.3241 and (fig|384.1066.peg.4439 or fig|384.1066.peg.3147 or fig|384.1066.peg.4440 or fig|384.1066.peg.6631 or fig|384.1066.peg.3979)) or fig|384.1066.peg.1434 or fig|384.1066.peg.3121 | -
Tetradecanoyl acyl carrier protein malonyl acyl carrier protein C acyltransferase decarboxylating | Myristoyl-ACP + Malonyl-acyl-carrierprotein- -> CO2 + 3-oxohexadecanoyl-acp + ACP | cytosol_0 | 2.3.1.179, 2.3.1.180, 2.3.1.41 | (fig|384.1066.peg.3241 and (fig|384.1066.peg.3147 or fig|384.1066.peg.4439 or fig|384.1066.peg.3979 or fig|384.1066.peg.6631 or fig|384.1066.peg.4440)) or fig|384.1066.peg.1434 or fig|384.1066.peg.3121 | -
Octanoyl acyl carrier protein malonyl acyl carrier protein C acyltransferase decarboxylating | Octanoyl-ACP + Malonyl-acyl-carrierprotein- -> CO2 + 3-oxodecanoyl-acp + ACP | cytosol_0 | 2.3.1.179, 2.3.1.180, 2.3.1.41 | (fig|384.1066.peg.3241 and (fig|384.1066.peg.4439 or fig|384.1066.peg.3147 or fig|384.1066.peg.4440 or fig|384.1066.peg.6631 or fig|384.1066.peg.3979)) or fig|384.1066.peg.1434 or fig|384.1066.peg.3121 | -
Decanoyl acyl carrier protein malonyl CoA C acyltransferasedecarboxylating oxoacyl and enoyl reducing | NADH + 2 H+ + (2E)-Decenoyl-[acp] -> NAD + Decanoyl-ACP | cytosol_0 | 1.3.1.9, 2.3.1.86 | fig|384.1066.peg.1435 or fig|384.1066.peg.2485 | -
3hydroxyacyl-acp dehydratase (c18:0) | 3-Hydroxystearoyl-[acp] <-> H2O + (2E)-Octadecenoyl-[acp] | cytosol_0 | 4.2.1.- | fig|384.1066.peg.7233 | -
rxn07579 | NADH + H+ + (2E)-Octadecenoyl-[acp] <-> NAD + Stearoyl-[acyl-carrier protein] | cytosol_0 | 1.3.1.-, 1.3.1.9 | fig|384.1066.peg.2485 or fig|384.1066.peg.1435 | -
Butyryl acyl carrier protein malonyl CoA C acyltransferasedecarboxylating oxoacyl and enoyl reducing | NADH + 2 H+ + But-2-enoyl-[acyl-carrier protein] -> NAD + Butyryl-ACP | cytosol_0 | 1.3.1.9, 2.3.1.86 | fig|384.1066.peg.2485 or fig|384.1066.peg.1435 | -
Octanoyl acyl carrier protein malonyl CoA C acyltransferasedecarboxylating oxoacyl and enoyl reducing | NADH + H+ + (2E)-Octenoyl-[acp] -> NAD + Octanoyl-ACP | cytosol_0 | 1.3.1.9, 2.3.1.86 | fig|384.1066.peg.1435 or fig|384.1066.peg.2485 | -
Palmitate:CoA ligase (AMP-forming) | ATP + CoA + Palmitate -> PPi + AMP + H+ + Palmitoyl-CoA | cytosol_0 | 6.2.1.3 | fig|384.1066.peg.2468 or fig|384.1066.peg.7903 or fig|384.1066.peg.1909 or fig|384.1066.peg.7904 | -
Acetyl-CoA:carbon-dioxide ligase (ADP-forming) | ATP + Acetyl-CoA + H2CO3 <-> ADP + Phosphate + H+ + Malonyl-CoA | cytosol_0 | 6.4.1.2 | (fig|384.1066.peg.7610 or fig|384.1066.peg.4154 or fig|384.1066.peg.4153) or (fig|384.1066.peg.7611 or fig|384.1066.peg.4153 or fig|384.1066.peg.4154) | -
Hexadecanoyl acyl carrier protein malonyl CoA C acyltransferasedecarboxylating oxoacyl and enoyl reducing | NADH + H+ + (2E)-Hexadecenoyl-[acp] -> NAD + hexadecanoyl-acp | cytosol_0 | 1.3.1.9, 2.3.1.86 | fig|384.1066.peg.1435 or fig|384.1066.peg.2485 | -
Tetradecanoyl acyl carrier protein malonyl CoA C acyltransferasedecarboxylating oxoacyl and enoyl reducing | NAD + Myristoyl-ACP <-> NADH + 2 H+ + (2E)-Tetradecenoyl-[acp] | cytosol_0 | 1.3.1.9, 2.3.1.86 | fig|384.1066.peg.1435 or fig|384.1066.peg.2485 | -
(3R)-3-Hydroxypalmitoyl-[acyl-carrier-protein] hydro-lyase | H2O + (2E)-Tetradecenoyl-[acp] -> HMA | cytosol_0 | 2.3.1.85, 2.3.1.86, 4.2.1.59 | unknown gene | -
Hexanoyl acyl carrier protein malonyl CoA C acyltransferasedecarboxylating oxoacyl and enoyl reducing | NADH + H+ + (2E)-Hexenoyl-[acp] -> NAD + Hexanoyl-ACP | cytosol_0 | 1.3.1.9, 2.3.1.86 | fig|384.1066.peg.2485 or fig|384.1066.peg.1435 | -

Genes: fig|384.1066.peg.3241, fig|384.1066.peg.6631, fig|384.1066.peg.3979, fig|384.1066.peg.4440, fig|384.1066.peg.3147, fig|384.1066.peg.4439, fig|384.1066.peg.1434, fig|384.1066.peg.3121, fig|384.1066.peg.2485, fig|384.1066.peg.1435, fig|384.1066.peg.3144, fig|384.1066.peg.7233, fig|384.1066.peg.7254, fig|384.1066.peg.7748, fig|384.1066.peg.2468, fig|384.1066.peg.7903, fig|384.1066.peg.1909, fig|384.1066.peg.7904, fig|384.1066.peg.7610, fig|384.1066.peg.4154, fig|384.1066.peg.4153, fig|384.1066.peg.7611